GALLATE-DEGRADATION-I-PWY, GALLATE-DEGRADATION-II-PWY, PWY-6339, METHYLGALLATE-DEGRADATION-PWY, P184-PWY, PWY-6338 in an organism or community that the file does not name
Subsystem of Generated from BioCyc Pathway/Genome Database (bernardnguyen/RetSynth), a genome-scale metabolic model of an organism or community that the file does not name. It holds 3 reactions and 9 genes.

1. 4-Hydroxy-4-carboxymethyl-2-oxoglutarate pyruvate-lyase (RXN-2464), EC 4.1.3.17
   2-hydroxy-4-oxobutane-1,2,4-tricarboxylate <-> pyruvate + oxaloacetate  (CCO-CYTOSOL)
   Genes: (G-2284) or (PP2514) or (G-2549) or (G-2548)

2. rxn03050 (RXN-2463), EC 4.2.1.83
   2-hydroxy-4-oxobutane-1,2,4-tricarboxylate <-> (1E,3E)-4-hydroxybuta-1,3-diene-1,2,4-tricarboxylate + H2O  (CCO-CYTOSOL)
   Genes: (PP2515) or (G-2283) or (G-2547) or (G-11553)

3. 4-oxalomesaconate keto---enol-isomerase (RXN-9983), EC 5.3.2.8
   (1E)-4-oxobut-1-ene-1,2,4-tricarboxylate <-> (1E,3E)-4-hydroxybuta-1,3-diene-1,2,4-tricarboxylate  (CCO-CYTOSOL)
   Genes: PP2513